One subsystem of Aliivibrio_sp_A13_bc59_testmultiplegenomes (TheMEMOLab/SalmonMicrobialGenomeAtlas_SMGA), a genome-scale metabolic model of an organism or community that the file does not name: 3 reactions and 7 genes.
The model file names no subsystems; reactions are grouped by the subsystem or pathway that their identifiers have in BiGG, VMH, KEGG or MetaCyc, so a group may be only a fragment of its pathway.

1. thiosulfate cyanide sulfurtranserase, EC 2.8.1.1
   Thiosulfate + Hydrogen cyanide ⇌ H+ + Sulfite + Thiocyanate  (cytosol)
   Genes: Aliivibrio_sp._A13_bc59__testmultiplegenomes.RAST.CDS.2196

2. hydrogen sulfide NADP plus oxidoreductase, EC 1.8.1.2, 1.8.2.2
   3 H+ + 3 NADPH + Sulfite → 3 H2O + 3 NADP+ + Hydrogen sulfide  (cytosol)
   Genes: Aliivibrio_sp._A13_bc59__testmultiplegenomes.RAST.CDS.2634 and (Aliivibrio_sp._A13_bc59__testmultiplegenomes.RAST.CDS.2636 or Aliivibrio_sp._A13_bc59__testmultiplegenomes.RAST.CDS.2635)

3. adenosine 3 5 bisphosphate sulfite oxidized thioredoxin oxidoreductase 3 phosphoadenosine 5 phosphosulfate forming, EC 1.8.4.8
   3'-Phosphoadenylyl sulfate + Reduced thioredoxin → H+ + Adenosine 3',5'-bisphosphate + Sulfite + Oxidized thioredoxin  (cytosol)
   Genes: Aliivibrio_sp._A13_bc59__testmultiplegenomes.RAST.CDS.2637 or (Aliivibrio_sp._A13_bc59__testmultiplegenomes.RAST.CDS.2952 or Aliivibrio_sp._A13_bc59__testmultiplegenomes.RAST.CDS.2375)

Subsystem: Sulfur metabolism